Phospholipid Biosynthesis CL(14:1(9Z)/15:0/16:1(11Z)/27:1(11Z)) (PW760047)

Organism: Escherichia coli
Category: Metabolic

Summary:
Phospholipids are membrane components in E. coli. The major phospholipids of E. coli are phosphatidylethanolamine, phosphatidylglycerol and cardiolipin. All phospholipids contain sn-glycerol-3-phosphate esterified with fatty acids at the sn-1 and sn-2 positions. The reaction starts from a glycerone phosphate (dihydroxyacetone phosphate) produced in glycolysis. The glycerone phosphate is transformed to a sn-glycerol 3-phosphate (glycerol 3 phosphate) by NADPH driven glycerol-3-phosphate dehydrogenase. Sn-glycerol 3-phosphate is transformed to a 1-acyl-sn-glycerol 3-phosphate(1-oleyl-2-lyso-phosphatidate , 1-palmitoylglycerol 3-phosphate , 1-stearoyl-sn-glycerol 3-phosphate). This can be achieve by a sn-glycerol-3-phosphate 1-0-acyltransferase that interacts either with a long-chain acyl-CoA or with an acyl-[acp]. The 1-acyl-sn-glycerol 3-phosphate is transformed into a 1,2-diacyl-sn-glycerol 3-phosphate through a 1-acylglycerol-3-phosphate O-acyltransferase. This compound is then converted into a CPD-diacylglycerol through a CTP (phosphatidate cytididyltransferase. CPD-diacylglycerol can be transformed either to a L-1-phosphatidylserine or a L-1-phosphatidylglycerol-phosphate through a phosphatidylserine synthase or a phosphatidylglycerophosphate synthase respectively. The L-1-phosphatidylserine transforms into L-1-phosphatidylethanolamine through a phosphatidylserine decarboxylase, o the other hand L-1-phosphatidylglycerol-phosphate gets transformed into a L-1-phosphatidyl-glycerol through a phosphatidylglycerophosphatase. These 2 products combines produce a cardiolipin and a ethanolamine. The L-1 phosphatidyl-glycerol can also interact with cardiolipin synthase resulting in a glycerol and a cardiolipin.

References:
PMID 26443744